Reactions with no subsystem in an organism or community that the file does not name (part 2 of 3)
Subsystem of Psychrobacter_sp_A1_bc48_testmultiplegenomes (TheMEMOLab/SalmonMicrobialGenomeAtlas_SMGA), a genome-scale metabolic model of an organism or community that the file does not name. It holds 316 reactions and 219 genes.

- dhor_S + Menaquinone 8 -> Orotate + Menaquinol 8 in the cytosol. dihydroorotic acid menaquinone 8 (EC 1.3.3.1), encoded by Psychrobacter_sp._A1_bc48__testmultiplegenomes.RAST.CDS.2096.
- L-Lactate + Menaquinone 8 -> Pyruvate + Menaquinol 8 in the cytosol. L Lactate dehydrogenase menaquinone (EC 1.1.2.3), encoded by Psychrobacter_sp._A1_bc48__testmultiplegenomes.RAST.CDS.1818 or Psychrobacter_sp._A1_bc48__testmultiplegenomes.RAST.CDS.2603.
- H+ + NADH + Menaquinone 8 -> NAD+ + Menaquinol 8 in the cytosol. NADH dehydrogenase menaquinone 8 0 protons (EC 1.6.5.3), encoded by Psychrobacter_sp._A1_bc48__testmultiplegenomes.RAST.CDS.1845.
- Fumarate + 2-Demethylmenaquinol 8 <-> Succinate + 2-Demethylmenaquinone 8 in the cytosol. fumarate reductase (EC 1.3.99.1), encoded by Psychrobacter_sp._A1_bc48__testmultiplegenomes.RAST.CDS.352 and Psychrobacter_sp._A1_bc48__testmultiplegenomes.RAST.CDS.353.
- H+ + NADH + 2-Demethylmenaquinone 8 -> NAD+ + 2-Demethylmenaquinol 8 in the cytosol. quinone reductase (EC 1.6.5.2, 1.6.5.3), encoded by Psychrobacter_sp._A1_bc48__testmultiplegenomes.RAST.CDS.1845.
- S-Adenosyl-L-methionine + 2-Demethylmenaquinone 8 -> H+ + S-Adenosyl-L-homocysteine + Menaquinone 8 in the cytosol. S adenosylmethione 2 demethylmenaquinone methyltransferase, encoded by unknown gene.
- H2O + Glycerophosphoserine <-> H+ + L-Serine + Glycerol 3-phosphate in the cytosol. Glycerophosphodiester phosphodiesterase Glycerophosphoserine (EC 3.1.4.46), encoded by Psychrobacter_sp._A1_bc48__testmultiplegenomes.RAST.CDS.2367 or Psychrobacter_sp._A1_bc48__testmultiplegenomes.RAST.CDS.1507 or Psychrobacter_sp._A1_bc48__testmultiplegenomes.RAST.CDS.1058.
- H2O + 1-tetradecanoyl-sn-glycerol 3-phosphate <-> H+ + Glycerol 3-phosphate + Tetradecanoate (n-C14:0) in the cytosol. Lysophospholipase L1 2 acylglycerophosphotidate n C14 0 periplasm (EC 3.1.1.5), encoded by Psychrobacter_sp._A1_bc48__testmultiplegenomes.RAST.CDS.2480 or Psychrobacter_sp._A1_bc48__testmultiplegenomes.RAST.CDS.2338.
- H2O + 2-tetradecanoyl-sn-glycerol 3-phosphate <-> 2 H+ + Glycerol 3-phosphate + Tetradecanoate (n-C14:0) in the cytosol. Lysophospholipase L2 2 acylglycerophosphotidate n C14 0 (EC 3.1.1.5), encoded by Psychrobacter_sp._A1_bc48__testmultiplegenomes.RAST.CDS.2338 or Psychrobacter_sp._A1_bc48__testmultiplegenomes.RAST.CDS.2480.
- H2O + 2-hexadecanoyl-sn-glycerol 3-phosphate <-> 2 H+ + Glycerol 3-phosphate + Hexadecanoate (n-C16:0) in the cytosol. Lysophospholipase L2 2 acylglycerophosphotidate n C16 0 (EC 3.1.1.5), encoded by Psychrobacter_sp._A1_bc48__testmultiplegenomes.RAST.CDS.2480 or Psychrobacter_sp._A1_bc48__testmultiplegenomes.RAST.CDS.2338.
- H2O + 2-hexadec-9-enoyl-sn-glycerol 3-phosphate <-> 2 H+ + Glycerol 3-phosphate + Hexadecenoate (n-C16:1) in the cytosol. Lysophospholipase L2 2 acylglycerophosphotidate n C16 1 (EC 3.1.1.5), encoded by Psychrobacter_sp._A1_bc48__testmultiplegenomes.RAST.CDS.2480 or Psychrobacter_sp._A1_bc48__testmultiplegenomes.RAST.CDS.2338.
- H2O + 2-octadecanoyl-sn-glycerol 3-phosphate <-> 2 H+ + Glycerol 3-phosphate + Octadecanoate (n-C18:0) in the cytosol. Lysophospholipase L2 2 acylglycerophosphotidate n C18 0 (EC 3.1.1.5), encoded by Psychrobacter_sp._A1_bc48__testmultiplegenomes.RAST.CDS.2480 or Psychrobacter_sp._A1_bc48__testmultiplegenomes.RAST.CDS.2338.
- H2O + 2-octadec-11-enoyl-sn-glycerol 3-phosphate <-> 2 H+ + Glycerol 3-phosphate + Octadecenoate (n-C18:1) in the cytosol. Lysophospholipase L2 2 acylglycerophosphotidate n C18 1 (EC 3.1.1.5), encoded by Psychrobacter_sp._A1_bc48__testmultiplegenomes.RAST.CDS.2480 or Psychrobacter_sp._A1_bc48__testmultiplegenomes.RAST.CDS.2338.
- Glycerol 3-phosphate + CDP-1,2-didodecanoylglycerol <-> CMP + Phosphatidylglycerophosphate (didodecanoyl, n-C12:0) in the cytosol. Phosphatidylglycerol synthase n C12 0 (EC 2.7.8.5), encoded by Psychrobacter_sp._A1_bc48__testmultiplegenomes.RAST.CDS.497.
- H2O + Phosphatidylglycerophosphate (didodecanoyl, n-C12:0) -> H+ + Phosphate + Phosphatidylglycerol (didodecanoyl, n-C12:0) in the cytosol. phosphatidylglycerol phosphate phosphatase periplasm n C14 0 (EC 3.1.3.27), encoded by Psychrobacter_sp._A1_bc48__testmultiplegenomes.RAST.CDS.89.
- Glycerol 3-phosphate + CDP-1,2-ditetradecanoylglycerol <-> CMP + Phosphatidylglycerophosphate (ditetradecanoyl, n-C14:0) in the cytosol. Phosphatidylglycerol synthase n C14 0 (EC 2.7.8.5), encoded by Psychrobacter_sp._A1_bc48__testmultiplegenomes.RAST.CDS.497.
- H2O + Phosphatidylglycerophosphate (ditetradecanoyl, n-C14:0) -> H+ + Phosphate + Phosphatidylglycerol (ditetradecanoyl, n-C14:0) in the cytosol. phosphatidylglycerol phosphate phosphatase periplasm n C14 0 (EC 3.1.3.27), encoded by Psychrobacter_sp._A1_bc48__testmultiplegenomes.RAST.CDS.89.
- Glycerol 3-phosphate + CDP-1,2-ditetradec-7-enoylglycerol <-> CMP + Phosphatidylglycerophosphate (ditetradec-7-enoyl, n-C14:1) in the cytosol. Phosphatidylglycerol synthase n C14 1 (EC 2.7.8.5), encoded by Psychrobacter_sp._A1_bc48__testmultiplegenomes.RAST.CDS.497.
- H2O + Phosphatidylglycerophosphate (ditetradec-7-enoyl, n-C14:1) -> H+ + Phosphate + Phosphatidylglycerol (ditetradec-7-enoyl, n-C14:1) in the cytosol. phosphatidylglycerol phosphate phosphatase periplasm n C14 1 (EC 3.1.3.27), encoded by Psychrobacter_sp._A1_bc48__testmultiplegenomes.RAST.CDS.89.
- Glycerol 3-phosphate + CDP-1,2-dihexadecanoylglycerol <-> CMP + Phosphatidylglycerophosphate (dihexadecanoyl, n-C16:0) in the cytosol. Phosphatidylglycerol synthase n C16 0 (EC 2.7.8.5), encoded by Psychrobacter_sp._A1_bc48__testmultiplegenomes.RAST.CDS.497.
- H2O + Phosphatidylglycerophosphate (dihexadecanoyl, n-C16:0) -> H+ + Phosphate + Phosphatidylglycerol (dihexadecanoyl, n-C16:0) in the cytosol. phosphatidylglycerol phosphate phosphatase periplasm n C16 0 (EC 3.1.3.27), encoded by Psychrobacter_sp._A1_bc48__testmultiplegenomes.RAST.CDS.89.
- alipp + Phosphatidylglycerol (dihexadecanoyl, n-C16:0) <-> H+ + lipp + 2-Acyl-sn-glycero-3-phosphoglycerol (n-C16:0) in the cytosol. apolipoprotein N acyltransferase phosphatidylglycerol periplasm, encoded by Psychrobacter_sp._A1_bc48__testmultiplegenomes.RAST.CDS.3141 or Psychrobacter_sp._A1_bc48__testmultiplegenomes.RAST.CDS.3070.
- H2O + 2-Acyl-sn-glycero-3-phosphoglycerol (n-C16:0) <-> H+ + Hexadecanoate (n-C16:0) + Glycerophosphoglycerol in the cytosol. Lysophospholipase L2 2 acylglycerophosphoglycerol n C16 0 (EC 3.1.1.5), encoded by Psychrobacter_sp._A1_bc48__testmultiplegenomes.RAST.CDS.2338 or Psychrobacter_sp._A1_bc48__testmultiplegenomes.RAST.CDS.2480.
- H2O + 1-Acyl-sn-glycero-3-phosphoglycerol (n-C14:0) <-> H+ + Tetradecanoate (n-C14:0) + Glycerophosphoglycerol in the cytosol. Lysophospholipase L1 2 acylglycerophosphoglycerol n C14 0 periplasm (EC 3.1.1.5), encoded by Psychrobacter_sp._A1_bc48__testmultiplegenomes.RAST.CDS.2338 or Psychrobacter_sp._A1_bc48__testmultiplegenomes.RAST.CDS.2480.
- H2O + 1-Acyl-sn-glycero-3-phosphoglycerol (n-C14:1) <-> H+ + Tetradecenoate (n-C14:1) + Glycerophosphoglycerol in the cytosol. Lysophospholipase L1 2 acylglycerophosphoglycerol n C14 1 periplasm (EC 3.1.1.5), encoded by Psychrobacter_sp._A1_bc48__testmultiplegenomes.RAST.CDS.2480 or Psychrobacter_sp._A1_bc48__testmultiplegenomes.RAST.CDS.2338.
- H2O + 1-Acyl-sn-glycero-3-phosphoglycerol (n-C16:0) <-> H+ + Hexadecanoate (n-C16:0) + Glycerophosphoglycerol in the cytosol. Lysophospholipase L1 2 acylglycerophosphoglycerol n C16 0 periplasm (EC 3.1.1.5), encoded by Psychrobacter_sp._A1_bc48__testmultiplegenomes.RAST.CDS.2338 or Psychrobacter_sp._A1_bc48__testmultiplegenomes.RAST.CDS.2480.
- H2O + 1-Acyl-sn-glycero-3-phosphoglycerol (n-C16:1) <-> H+ + Hexadecenoate (n-C16:1) + Glycerophosphoglycerol in the cytosol. Lysophospholipase L1 2 acylglycerophosphoglycerol n C16 1 periplasm (EC 3.1.1.5), encoded by Psychrobacter_sp._A1_bc48__testmultiplegenomes.RAST.CDS.2338 or Psychrobacter_sp._A1_bc48__testmultiplegenomes.RAST.CDS.2480.
- H2O + 1-Acyl-sn-glycero-3-phosphoglycerol (n-C18:0) <-> H+ + Octadecanoate (n-C18:0) + Glycerophosphoglycerol in the cytosol. Lysophospholipase L1 2 acylglycerophosphoglycerol n C18 0 periplasm (EC 3.1.1.5), encoded by Psychrobacter_sp._A1_bc48__testmultiplegenomes.RAST.CDS.2338 or Psychrobacter_sp._A1_bc48__testmultiplegenomes.RAST.CDS.2480.
- H2O + 1-Acyl-sn-glycero-3-phosphoglycerol (n-C18:1) <-> H+ + Glycerophosphoglycerol + Octadecenoate (n-C18:1) in the cytosol. Lysophospholipase L1 2 acylglycerophosphoglycerol n C18 1 periplasm (EC 3.1.1.5), encoded by Psychrobacter_sp._A1_bc48__testmultiplegenomes.RAST.CDS.2480 or Psychrobacter_sp._A1_bc48__testmultiplegenomes.RAST.CDS.2338.
- H2O + 2-Acyl-sn-glycero-3-phosphoglycerol (n-C14:0) <-> H+ + Tetradecanoate (n-C14:0) + Glycerophosphoglycerol in the cytosol. Lysophospholipase L2 2 acylglycerophosphoglycerol n C14 0 (EC 3.1.1.5), encoded by Psychrobacter_sp._A1_bc48__testmultiplegenomes.RAST.CDS.2338 or Psychrobacter_sp._A1_bc48__testmultiplegenomes.RAST.CDS.2480.
- H2O + 2-Acyl-sn-glycero-3-phosphoglycerol (n-C16:1) <-> H+ + Hexadecenoate (n-C16:1) + Glycerophosphoglycerol in the cytosol. Lysophospholipase L2 2 acylglycerophosphoglycerol n C16 1 (EC 3.1.1.5), encoded by Psychrobacter_sp._A1_bc48__testmultiplegenomes.RAST.CDS.2338 or Psychrobacter_sp._A1_bc48__testmultiplegenomes.RAST.CDS.2480.
- H2O + 2-Acyl-sn-glycero-3-phosphoglycerol (n-C18:0) <-> H+ + Octadecanoate (n-C18:0) + Glycerophosphoglycerol in the cytosol. Lysophospholipase L2 2 acylglycerophosphoglycerol n C18 0 (EC 3.1.1.5), encoded by Psychrobacter_sp._A1_bc48__testmultiplegenomes.RAST.CDS.2338 or Psychrobacter_sp._A1_bc48__testmultiplegenomes.RAST.CDS.2480.
- H2O + 2-Acyl-sn-glycero-3-phosphoglycerol (n-C18:1) <-> H+ + Glycerophosphoglycerol + Octadecenoate (n-C18:1) in the cytosol. Lysophospholipase L2 2 acylglycerophosphoglycerol n C18 1 (EC 3.1.1.5), encoded by Psychrobacter_sp._A1_bc48__testmultiplegenomes.RAST.CDS.2480 or Psychrobacter_sp._A1_bc48__testmultiplegenomes.RAST.CDS.2338.
- H2O + 2-Acyl-sn-glycero-3-phosphoethanolamine (n-C18:1) <-> H+ + Sn-Glycero-3-phosphoethanolamine + Octadecenoate (n-C18:1) in the cytosol. Lysophospholipase L2 2 acylglycerophosphoethanolamine n C18 1 (EC 3.1.1.5), encoded by Psychrobacter_sp._A1_bc48__testmultiplegenomes.RAST.CDS.2338 or Psychrobacter_sp._A1_bc48__testmultiplegenomes.RAST.CDS.2480.
- H2O + 1-Acyl-sn-glycero-3-phosphoethanolamine (n-C14:0) <-> H+ + Sn-Glycero-3-phosphoethanolamine + Tetradecanoate (n-C14:0) in the cytosol. Lysophospholipase L1 2 acylglycerophosphoethanolamine n C14 0 periplasm (EC 3.1.1.5), encoded by Psychrobacter_sp._A1_bc48__testmultiplegenomes.RAST.CDS.2480 or Psychrobacter_sp._A1_bc48__testmultiplegenomes.RAST.CDS.2338.
- H2O + 1-Acyl-sn-glycero-3-phosphoethanolamine (n-C14:1) <-> H+ + Sn-Glycero-3-phosphoethanolamine + Tetradecenoate (n-C14:1) in the cytosol. Lysophospholipase L1 2 acylglycerophosphoethanolamine n C14 1 periplasm (EC 3.1.1.5), encoded by Psychrobacter_sp._A1_bc48__testmultiplegenomes.RAST.CDS.2480 or Psychrobacter_sp._A1_bc48__testmultiplegenomes.RAST.CDS.2338.
- H2O + 1-Acyl-sn-glycero-3-phosphoethanolamine (n-C16:0) <-> H+ + Hexadecanoate (n-C16:0) + Sn-Glycero-3-phosphoethanolamine in the cytosol. Lysophospholipase L1 2 acylglycerophosphoethanolamine n C16 0 periplasm (EC 3.1.1.5), encoded by Psychrobacter_sp._A1_bc48__testmultiplegenomes.RAST.CDS.2480 or Psychrobacter_sp._A1_bc48__testmultiplegenomes.RAST.CDS.2338.
- H2O + 1-Acyl-sn-glycero-3-phosphoethanolamine (n-C16:1) <-> H+ + Sn-Glycero-3-phosphoethanolamine + Hexadecenoate (n-C16:1) in the cytosol. Lysophospholipase L1 2 acylglycerophosphoethanolamine n C16 1 periplasm (EC 3.1.1.5), encoded by Psychrobacter_sp._A1_bc48__testmultiplegenomes.RAST.CDS.2480 or Psychrobacter_sp._A1_bc48__testmultiplegenomes.RAST.CDS.2338.
- H2O + 2-Acyl-sn-glycero-3-phosphoethanolamine (n-C14:0) <-> H+ + Sn-Glycero-3-phosphoethanolamine + Tetradecanoate (n-C14:0) in the cytosol. Lysophospholipase L2 2 acylglycerophosphoethanolamine n C14 0 (EC 3.1.1.5), encoded by Psychrobacter_sp._A1_bc48__testmultiplegenomes.RAST.CDS.2480 or Psychrobacter_sp._A1_bc48__testmultiplegenomes.RAST.CDS.2338.
- H2O + 2-Acyl-sn-glycero-3-phosphoethanolamine (n-C16:0) <-> H+ + Hexadecanoate (n-C16:0) + Sn-Glycero-3-phosphoethanolamine in the cytosol. Lysophospholipase L2 2 acylglycerophosphoethanolamine n C16 0 (EC 3.1.1.5), encoded by Psychrobacter_sp._A1_bc48__testmultiplegenomes.RAST.CDS.2480 or Psychrobacter_sp._A1_bc48__testmultiplegenomes.RAST.CDS.2338.
- H2O + 2-Acyl-sn-glycero-3-phosphoethanolamine (n-C16:1) <-> H+ + Sn-Glycero-3-phosphoethanolamine + Hexadecenoate (n-C16:1) in the cytosol. Lysophospholipase L2 2 acylglycerophosphoethanolamine n C16 1 (EC 3.1.1.5), encoded by Psychrobacter_sp._A1_bc48__testmultiplegenomes.RAST.CDS.2480 or Psychrobacter_sp._A1_bc48__testmultiplegenomes.RAST.CDS.2338.
- H2O + 2-Acyl-sn-glycero-3-phosphoethanolamine (n-C18:0) <-> H+ + Sn-Glycero-3-phosphoethanolamine + Octadecanoate (n-C18:0) in the cytosol. Lysophospholipase L2 2 acylglycerophosphoethanolamine n C18 0 (EC 3.1.1.5), encoded by Psychrobacter_sp._A1_bc48__testmultiplegenomes.RAST.CDS.2338 or Psychrobacter_sp._A1_bc48__testmultiplegenomes.RAST.CDS.2480.
- H2O + 1,2-dioctadecanoyl-sn-glycerol 3-phosphate <-> H+ + Octadecanoate (n-C18:0) + 2-octadecanoyl-sn-glycerol 3-phosphate in the cytosol. Phospholipase A1 phosphatidate n C18 0 periplasm (EC 3.1.1.32), encoded by Psychrobacter_sp._A1_bc48__testmultiplegenomes.RAST.CDS.568.
- ATP + CoA + Hexadecenoate (n-C16:1) -> Diphosphate + AMP + Hexadecenoyl-CoA (n-C16:1CoA) in the cytosol. fatty acid CoA ligase hexadecenoate peroxisomal, encoded by Psychrobacter_sp._A1_bc48__testmultiplegenomes.RAST.CDS.1982 or Psychrobacter_sp._A1_bc48__testmultiplegenomes.RAST.CDS.2930 or Psychrobacter_sp._A1_bc48__testmultiplegenomes.RAST.CDS.2931 or Psychrobacter_sp._A1_bc48__testmultiplegenomes.RAST.CDS.1981 or Psychrobacter_sp._A1_bc48__testmultiplegenomes.RAST.CDS.1051.
- ATP + CoA + Octadecenoate (n-C18:1) -> Diphosphate + AMP + Octadecenoyl-CoA (n-C18:1CoA) in the cytosol. fatty acid CoA ligase octadecenoate, encoded by Psychrobacter_sp._A1_bc48__testmultiplegenomes.RAST.CDS.2930 or Psychrobacter_sp._A1_bc48__testmultiplegenomes.RAST.CDS.1982 or Psychrobacter_sp._A1_bc48__testmultiplegenomes.RAST.CDS.2931 or Psychrobacter_sp._A1_bc48__testmultiplegenomes.RAST.CDS.1051 or Psychrobacter_sp._A1_bc48__testmultiplegenomes.RAST.CDS.1981.
- alipp + Phosphatidylethanolamine (dihexadecanoyl, n-C16:0) <-> H+ + 2-Acyl-sn-glycero-3-phosphoethanolamine (n-C16:0) + lipp in the cytosol. apolipoprotein N acyltransferase phosphatidylethanolamine periplasm, encoded by Psychrobacter_sp._A1_bc48__testmultiplegenomes.RAST.CDS.3070 or Psychrobacter_sp._A1_bc48__testmultiplegenomes.RAST.CDS.3141.
- Glycerol 3-phosphate + CDP-1,2-dihexadec-9-enoylglycerol <-> CMP + Phosphatidylglycerophosphate (dihexadec-9-enoyl, n-C16:1) in the cytosol. Phosphatidylglycerol synthase n C16 1 (EC 2.7.8.5), encoded by Psychrobacter_sp._A1_bc48__testmultiplegenomes.RAST.CDS.497.
- H2O + Phosphatidylglycerophosphate (dihexadec-9-enoyl, n-C16:1) -> H+ + Phosphate + Phosphatidylglycerol (dihexadec-9-enoyl, n-C16:1) in the cytosol. phosphatidylglycerol phosphate phosphatase periplasm n C16 1 (EC 3.1.3.27), encoded by Psychrobacter_sp._A1_bc48__testmultiplegenomes.RAST.CDS.89.
- Glycerol 3-phosphate + CDP-1,2-dioctadecanoylglycerol <-> CMP + Phosphatidylglycerophosphate (dioctadecanoyl, n-C18:0) in the cytosol. Phosphatidylglycerol synthase n C18 0 (EC 2.7.8.5), encoded by Psychrobacter_sp._A1_bc48__testmultiplegenomes.RAST.CDS.497.
- H2O + Phosphatidylglycerophosphate (dioctadecanoyl, n-C18:0) -> H+ + Phosphate + Phosphatidylglycerol (dioctadecanoyl, n-C18:0) in the cytosol. phosphatidylglycerol phosphate phosphatase periplasm n C18 0 (EC 3.1.3.27), encoded by Psychrobacter_sp._A1_bc48__testmultiplegenomes.RAST.CDS.89.
- 2 Phosphatidylglycerol (dioctadecanoyl, n-C18:0) -> Glycerol + Cardiolipin (tetraoctadecanoyl, n-C18:0) in the cytosol. stearoyl cardiolipin synthase, encoded by unknown gene.
- H+ + Glycerol 3-phosphate + Palmitoyl-CoA (n-C16:0CoA) -> CoA + 1-hexadecanoyl-sn-glycerol 3-phosphate in the cytosol. glycerol 3 phosphate acyl coa acyltransferase 16 0 (EC 2.3.1.15), encoded by Psychrobacter_sp._A1_bc48__testmultiplegenomes.RAST.CDS.416.
- Glycerol 3-phosphate + Tetradecanoyl-CoA (n-C14:0CoA) -> CoA + 1-tetradecanoyl-sn-glycerol 3-phosphate in the cytosol. myristoyl glycerol 3 phosphate O acyltransferase (EC 2.3.1.15), encoded by Psychrobacter_sp._A1_bc48__testmultiplegenomes.RAST.CDS.416.
- Glycerol 3-phosphate + cdpdihpdecg <-> CMP + pgpi17 in the cytosol. isoheptadecanoyl CDPdiacylglycerol sn glycerol 3 phosphate 3 phosphatidyltransferase (EC 2.7.8.5), encoded by Psychrobacter_sp._A1_bc48__testmultiplegenomes.RAST.CDS.497.
- H2O + pgpi17 -> H+ + Phosphate + pgi17 in the cytosol. isoheptadecanoyl Phosphatidylglycerophosphate phosphohydrolase (EC 3.1.3.27), encoded by Psychrobacter_sp._A1_bc48__testmultiplegenomes.RAST.CDS.89.
- Glycerol 3-phosphate + cdpdaihpdecg <-> CMP + pgpai17 in the cytosol. anteisoheptadecanoyl CDPdiacylglycerol sn glycerol 3 phosphate 3 phosphatidyltransferase (EC 2.7.8.5), encoded by Psychrobacter_sp._A1_bc48__testmultiplegenomes.RAST.CDS.497.
- H2O + pgpai17 -> H+ + Phosphate + pgai17 in the cytosol. anteisoheptadecanoyl Phosphatidylglycerophosphate phosphohydrolase (EC 3.1.3.27), encoded by Psychrobacter_sp._A1_bc48__testmultiplegenomes.RAST.CDS.89.
- Glycerol 3-phosphate + cdpditdecg <-> CMP + pgpi14 in the cytosol. isotetradecanoyl CDPdiacylglycerol sn glycerol 3 phosphate 3 phosphatidyltransferase (EC 2.7.8.5), encoded by Psychrobacter_sp._A1_bc48__testmultiplegenomes.RAST.CDS.497.
- H2O + pgpi14 -> H+ + Phosphate + pgi14 in the cytosol. isotetradecanoyl Phosphatidylglycerophosphate phosphohydrolase (EC 3.1.3.27), encoded by Psychrobacter_sp._A1_bc48__testmultiplegenomes.RAST.CDS.89.
- Glycerol 3-phosphate + cdpdipdecg <-> CMP + pgpi15 in the cytosol. isopentadecanoyl CDPdiacylglycerol sn glycerol 3 phosphate 3 phosphatidyltransferase (EC 2.7.8.5), encoded by Psychrobacter_sp._A1_bc48__testmultiplegenomes.RAST.CDS.497.
- H2O + pgpi15 -> H+ + Phosphate + pgi15 in the cytosol. isopentadecanoyl Phosphatidylglycerophosphate phosphohydrolase (EC 3.1.3.27), encoded by Psychrobacter_sp._A1_bc48__testmultiplegenomes.RAST.CDS.89.
- Glycerol 3-phosphate + cdpdaipdecg <-> CMP + pgpai15 in the cytosol. anteisopentadecanoyl CDPdiacylglycerol sn glycerol 3 phosphate 3 phosphatidyltransferase (EC 2.7.8.5), encoded by Psychrobacter_sp._A1_bc48__testmultiplegenomes.RAST.CDS.497.
- H2O + pgpai15 -> H+ + Phosphate + pgai15 in the cytosol. anteisopentadecanoyl Phosphatidylglycerophosphate phosphohydrolase (EC 3.1.3.27), encoded by Psychrobacter_sp._A1_bc48__testmultiplegenomes.RAST.CDS.89.
- Glycerol 3-phosphate + cdpdihdecg <-> CMP + pgpi16 in the cytosol. isohexadecanoyl CDPdiacylglycerol sn glycerol 3 phosphate 3 phosphatidyltransferase (EC 2.7.8.5), encoded by Psychrobacter_sp._A1_bc48__testmultiplegenomes.RAST.CDS.497.
- H2O + pgpi16 -> H+ + Phosphate + pgi16 in the cytosol. isohexadecanoyl Phosphatidylglycerophosphate phosphohydrolase (EC 3.1.3.27), encoded by Psychrobacter_sp._A1_bc48__testmultiplegenomes.RAST.CDS.89.
- L-Serine + CDP-1,2-didodecanoylglycerol -> 2 H+ + CMP + Phosphatidylserine (didodecanoyl, n-C12:0) in the cytosol. Phosphatidylserine syntase n C12 0 (EC 2.7.8.8), encoded by Psychrobacter_sp._A1_bc48__testmultiplegenomes.RAST.CDS.917.
- 2 H+ + Phosphatidylserine (didodecanoyl, n-C12:0) -> CO2 + Phosphatidylethanolamine (didodecanoyl, n-C12:0) in the cytosol. Phosphatidylserine decarboxylase n C12 0 (EC 4.1.1.65), encoded by Psychrobacter_sp._A1_bc48__testmultiplegenomes.RAST.CDS.3005.
- L-Serine + CDP-1,2-ditetradecanoylglycerol -> 2 H+ + CMP + Phosphatidylserine (ditetradecanoyl, n-C14:0) in the cytosol. Phosphatidylserine syntase n C14 0 (EC 2.7.8.8), encoded by Psychrobacter_sp._A1_bc48__testmultiplegenomes.RAST.CDS.917.
- 2 H+ + Phosphatidylserine (ditetradecanoyl, n-C14:0) -> CO2 + Phosphatidylethanolamine (ditetradecanoyl, n-C14:0) in the cytosol. Phosphatidylserine decarboxylase n C14 0 (EC 4.1.1.65), encoded by Psychrobacter_sp._A1_bc48__testmultiplegenomes.RAST.CDS.3005.
- L-Serine + CDP-1,2-ditetradec-7-enoylglycerol -> 2 H+ + CMP + Phosphatidylserine (ditetradec-7-enoyl, n-C14:1) in the cytosol. Phosphatidylserine syntase n C14 1 (EC 2.7.8.8), encoded by Psychrobacter_sp._A1_bc48__testmultiplegenomes.RAST.CDS.917.
- 2 H+ + Phosphatidylserine (ditetradec-7-enoyl, n-C14:1) -> CO2 + Phosphatidylethanolamine (ditetradec-7-enoyl, n-C14:1) in the cytosol. Phosphatidylserine decarboxylase n C14 1 (EC 4.1.1.65), encoded by Psychrobacter_sp._A1_bc48__testmultiplegenomes.RAST.CDS.3005.
- L-Serine + CDP-1,2-dihexadecanoylglycerol -> 2 H+ + CMP + Phosphatidylserine (dihexadecanoyl, n-C16:0) in the cytosol. Phosphatidylserine syntase n C16 0 (EC 2.7.8.8), encoded by Psychrobacter_sp._A1_bc48__testmultiplegenomes.RAST.CDS.917.
- 2 H+ + Phosphatidylserine (dihexadecanoyl, n-C16:0) -> CO2 + Phosphatidylethanolamine (dihexadecanoyl, n-C16:0) in the cytosol. Phosphatidylserine decarboxylase n C16 0 (EC 4.1.1.65), encoded by Psychrobacter_sp._A1_bc48__testmultiplegenomes.RAST.CDS.3005.
- L-Serine + CDP-1,2-dihexadec-9-enoylglycerol -> 2 H+ + CMP + Phosphatidylserine (dihexadec-9-enoyl, n-C16:1) in the cytosol. Phosphatidylserine syntase n C16 1 (EC 2.7.8.8), encoded by Psychrobacter_sp._A1_bc48__testmultiplegenomes.RAST.CDS.917.
- 2 H+ + Phosphatidylserine (dihexadec-9-enoyl, n-C16:1) -> CO2 + Phosphatidylethanolamine (dihexadec-9enoyl, n-C16:1) in the cytosol. Phosphatidylserine decarboxylase n C16 1 (EC 4.1.1.65), encoded by Psychrobacter_sp._A1_bc48__testmultiplegenomes.RAST.CDS.3005.
- L-Serine + CDP-1,2-dioctadecanoylglycerol -> 2 H+ + CMP + Phosphatidylserine (dioctadecanoyl, n-C18:0) in the cytosol. Phosphatidylserine syntase n C18 0 (EC 2.7.8.8), encoded by Psychrobacter_sp._A1_bc48__testmultiplegenomes.RAST.CDS.917.
- 2 H+ + Phosphatidylserine (dioctadecanoyl, n-C18:0) -> CO2 + Phosphatidylethanolamine (dioctadecanoyl, n-C18:0) in the cytosol. Phosphatidylserine decarboxylase n C18 0 (EC 4.1.1.65), encoded by Psychrobacter_sp._A1_bc48__testmultiplegenomes.RAST.CDS.3005.
- L-Serine + cdpdihpdecg -> 2 H+ + CMP + psi17 in the cytosol. isoheptadecanoyl CDPdiacylglycerol serine O phosphatidyltransferase (EC 2.7.8.8), encoded by Psychrobacter_sp._A1_bc48__testmultiplegenomes.RAST.CDS.917.
- 2 H+ + psi17 -> CO2 + pei17 in the cytosol. isoheptadecanoyl phosphatidylserine decarboxylase (EC 4.1.1.65), encoded by Psychrobacter_sp._A1_bc48__testmultiplegenomes.RAST.CDS.3005.
- L-Serine + cdpdaihpdecg -> 2 H+ + CMP + psai17 in the cytosol. anteisoheptadecanoyl CDPdiacylglycerol serine O phosphatidyltransferase (EC 2.7.8.8), encoded by Psychrobacter_sp._A1_bc48__testmultiplegenomes.RAST.CDS.917.
- 2 H+ + psai17 -> CO2 + peai17 in the cytosol. anteisoheptadecanoyl phosphatidylserine decarboxylase (EC 4.1.1.65), encoded by Psychrobacter_sp._A1_bc48__testmultiplegenomes.RAST.CDS.3005.
- L-Serine + cdpditdecg -> 2 H+ + CMP + psi14 in the cytosol. isotetradecanoyl CDPdiacylglycerol serine O phosphatidyltransferase (EC 2.7.8.8), encoded by Psychrobacter_sp._A1_bc48__testmultiplegenomes.RAST.CDS.917.
- 2 H+ + psi14 -> CO2 + pei14 in the cytosol. isotetradecanoyl phosphatidylserine decarboxylase (EC 4.1.1.65), encoded by Psychrobacter_sp._A1_bc48__testmultiplegenomes.RAST.CDS.3005.
- L-Serine + cdpdipdecg -> 2 H+ + CMP + psi15 in the cytosol. isopentadecanoyl CDPdiacylglycerol serine O phosphatidyltransferase (EC 2.7.8.8), encoded by Psychrobacter_sp._A1_bc48__testmultiplegenomes.RAST.CDS.917.
- 2 H+ + psi15 -> CO2 + pei15 in the cytosol. isopentadecanoyl phosphatidylserine decarboxylase (EC 4.1.1.65), encoded by Psychrobacter_sp._A1_bc48__testmultiplegenomes.RAST.CDS.3005.
- L-Serine + cdpdaipdecg -> 2 H+ + CMP + psai15 in the cytosol. anteisopentadecanoyl CDPdiacylglycerol serine O phosphatidyltransferase (EC 2.7.8.8), encoded by Psychrobacter_sp._A1_bc48__testmultiplegenomes.RAST.CDS.917.
- 2 H+ + psai15 -> CO2 + peai15 in the cytosol. anteisopentadecanoyl phosphatidylserine decarboxylase (EC 4.1.1.65), encoded by Psychrobacter_sp._A1_bc48__testmultiplegenomes.RAST.CDS.3005.
- L-Serine + cdpdihdecg -> 2 H+ + CMP + psi16 in the cytosol. isohexadecanoyl CDPdiacylglycerol serine O phosphatidyltransferase (EC 2.7.8.8), encoded by Psychrobacter_sp._A1_bc48__testmultiplegenomes.RAST.CDS.917.
- 2 H+ + psi16 -> CO2 + pei16 in the cytosol. isohexadecanoyl phosphatidylserine decarboxylase (EC 4.1.1.65), encoded by Psychrobacter_sp._A1_bc48__testmultiplegenomes.RAST.CDS.3005.
- CTP + 1,2-ditetradecanoyl-sn-glycerol 3-phosphate -> H+ + Diphosphate + CDP-1,2-ditetradecanoylglycerol in the cytosol. CDP diacylglycerol synthetase n C14 0 (EC 2.7.7.41), encoded by Psychrobacter_sp._A1_bc48__testmultiplegenomes.RAST.CDS.976 or Psychrobacter_sp._A1_bc48__testmultiplegenomes.RAST.CDS.2460.
- H2O + Tetradecanoyl-CoA (n-C14:0CoA) -> H+ + CoA + Tetradecanoate (n-C14:0) in the cytosol. myristoyl CoA hydrolase (EC 3.1.2.2), encoded by Psychrobacter_sp._A1_bc48__testmultiplegenomes.RAST.CDS.3084.
- Palmitoyl-ACP (n-C16:0ACP) + Malonyl-[acyl-carrier protein] -> CO2 + ACP + 3ooctdecACP in the cytosol. 3 Oxooctodecanoyl ACP malonyl acyl carrier protein C acyltransferase decarboxylating (EC 2.3.1.0), encoded by Psychrobacter_sp._A1_bc48__testmultiplegenomes.RAST.CDS.1118 or Psychrobacter_sp._A1_bc48__testmultiplegenomes.RAST.CDS.2970 or Psychrobacter_sp._A1_bc48__testmultiplegenomes.RAST.CDS.3065.
- H+ + NADPH + 3ooctdecACP <-> NADP+ + 3hoctdecACP in the cytosol. 3 Hydroxyoctodecanoyl ACP NADP plus oxidoreductase (EC 1.1.1.0), encoded by Psychrobacter_sp._A1_bc48__testmultiplegenomes.RAST.CDS.743 or Psychrobacter_sp._A1_bc48__testmultiplegenomes.RAST.CDS.876 or Psychrobacter_sp._A1_bc48__testmultiplegenomes.RAST.CDS.1118.
- 3hoctdecACP <-> H2O + Trans-octadec-2-enoyl-[acyl-carrier protein] in the cytosol. trans Octodec 2 enoyl ACP hydro lyase (EC 4.2.1.0), encoded by Psychrobacter_sp._A1_bc48__testmultiplegenomes.RAST.CDS.2455.
- H+ + NADPH + Trans-octadec-2-enoyl-[acyl-carrier protein] -> NADP+ + Octadecanoyl-ACP (n-C18:0ACP) in the cytosol. Octodecanoyl ACP NADP plus oxidoreductase A specific, encoded by Psychrobacter_sp._A1_bc48__testmultiplegenomes.RAST.CDS.1118.
- H+ + NADH + Trans-octadec-2-enoyl-[acyl-carrier protein] <-> NAD+ + Octadecanoyl-ACP (n-C18:0ACP) in the cytosol. enoyl acyl carrier protein reductase NADH n C18 0 (EC 1.3.1.9), encoded by Psychrobacter_sp._A1_bc48__testmultiplegenomes.RAST.CDS.1668.
- (R)-3-Hydroxyoctadecanoyl-[acyl-carrier protein] <-> H2O + Trans-octadec-2-enoyl-[acyl-carrier protein] in the cytosol. 3 hydroxyacyl acyl carrier protein dehydratase n C18 0 (EC 4.2.1.61), encoded by Psychrobacter_sp._A1_bc48__testmultiplegenomes.RAST.CDS.2455.
- H2O + NAD+ + Glyoxylate <-> 2 H+ + NADH + Oxalate in the cytosol. aldehyde dehydrogenase glyoxylate NAD, encoded by Psychrobacter_sp._A1_bc48__testmultiplegenomes.RAST.CDS.2547 or Psychrobacter_sp._A1_bc48__testmultiplegenomes.RAST.CDS.2112 or Psychrobacter_sp._A1_bc48__testmultiplegenomes.RAST.CDS.1522.
- H2O + NAD+ + Aminoacetaldehyde -> 2 H+ + NADH + Glycine in the cytosol. aldehyde dehydrogenase aminoacetaldehyde NAD, encoded by Psychrobacter_sp._A1_bc48__testmultiplegenomes.RAST.CDS.2547 or Psychrobacter_sp._A1_bc48__testmultiplegenomes.RAST.CDS.2112 or Psychrobacter_sp._A1_bc48__testmultiplegenomes.RAST.CDS.1522.
- H2O + L glycinylglutamate <-> L-Glutamate + Glycine in the cytosol. methionyl aminopeptidase, encoded by Psychrobacter_sp._A1_bc48__testmultiplegenomes.RAST.CDS.778 or Psychrobacter_sp._A1_bc48__testmultiplegenomes.RAST.CDS.1547 or Psychrobacter_sp._A1_bc48__testmultiplegenomes.RAST.CDS.274.
- ATP + L-Glutamate + 10-Formyltetrahydrofolate -> H+ + ADP + Phosphate + 10-Formyltetrahydrofolyl L-glutamate in the cytosol. 10 Formyltetrahydrofolate L glutamate ligase ADP forming (EC 6.3.2.12, 6.3.2.17), encoded by Psychrobacter_sp._A1_bc48__testmultiplegenomes.RAST.CDS.822 and Psychrobacter_sp._A1_bc48__testmultiplegenomes.RAST.CDS.822.
- H+ + L-Glutamate + L-3-Cyanoalanine -> H2O + CO2 + Gamma-Glutamyl-3-aminopropiononitrile in the cytosol. gamma glutamyltranspeptidase family protein (EC 2.3.2.2), encoded by Psychrobacter_sp._A1_bc48__testmultiplegenomes.RAST.CDS.1948.
- H2O + alaglu <-> L-Glutamate + L-Alanine in the cytosol. methionyl aminopeptidase, encoded by Psychrobacter_sp._A1_bc48__testmultiplegenomes.RAST.CDS.778 or Psychrobacter_sp._A1_bc48__testmultiplegenomes.RAST.CDS.1547 or Psychrobacter_sp._A1_bc48__testmultiplegenomes.RAST.CDS.274.
- H2O + alaasp <-> L-Alanine + L-Aspartate in the cytosol. RXN0 6975c (EC 3.4.13.18), encoded by Psychrobacter_sp._A1_bc48__testmultiplegenomes.RAST.CDS.778 or Psychrobacter_sp._A1_bc48__testmultiplegenomes.RAST.CDS.1547 or Psychrobacter_sp._A1_bc48__testmultiplegenomes.RAST.CDS.274.
- H2O + H+ + metala <-> L-Methionine + L-Alanine in the cytosol. methionyl aminopeptidase, encoded by Psychrobacter_sp._A1_bc48__testmultiplegenomes.RAST.CDS.778 or Psychrobacter_sp._A1_bc48__testmultiplegenomes.RAST.CDS.1547 or Psychrobacter_sp._A1_bc48__testmultiplegenomes.RAST.CDS.274.
- H2O + alagln <-> L-Glutamine + L-Alanine in the cytosol. RXN0 6976c (EC 3.4.13.18), encoded by Psychrobacter_sp._A1_bc48__testmultiplegenomes.RAST.CDS.778 or Psychrobacter_sp._A1_bc48__testmultiplegenomes.RAST.CDS.1547 or Psychrobacter_sp._A1_bc48__testmultiplegenomes.RAST.CDS.274.
- H2O + L-alanylglycine <-> L-Alanine + Glycine in the cytosol. RXN0 6977c (EC 3.4.13.18), encoded by Psychrobacter_sp._A1_bc48__testmultiplegenomes.RAST.CDS.778 or Psychrobacter_sp._A1_bc48__testmultiplegenomes.RAST.CDS.1547 or Psychrobacter_sp._A1_bc48__testmultiplegenomes.RAST.CDS.274.
- H2O + L alaninylhistidine <-> L-Alanine + L-Histidine in the cytosol. RXN0 6978c (EC 3.4.13.18), encoded by Psychrobacter_sp._A1_bc48__testmultiplegenomes.RAST.CDS.778 or Psychrobacter_sp._A1_bc48__testmultiplegenomes.RAST.CDS.1547 or Psychrobacter_sp._A1_bc48__testmultiplegenomes.RAST.CDS.274.
- H2O + L alaninylthreonine <-> L-Alanine + L-Threonine in the cytosol. methionyl aminopeptidase, encoded by Psychrobacter_sp._A1_bc48__testmultiplegenomes.RAST.CDS.778 or Psychrobacter_sp._A1_bc48__testmultiplegenomes.RAST.CDS.1547 or Psychrobacter_sp._A1_bc48__testmultiplegenomes.RAST.CDS.274.
- H2O + L Glycinylmethionine <-> L-Methionine + Glycine in the cytosol. RXN0 6974c (EC 3.4.13.18), encoded by Psychrobacter_sp._A1_bc48__testmultiplegenomes.RAST.CDS.778 or Psychrobacter_sp._A1_bc48__testmultiplegenomes.RAST.CDS.1547 or Psychrobacter_sp._A1_bc48__testmultiplegenomes.RAST.CDS.274.
- H2O + glyasp <-> L-Aspartate + Glycine in the cytosol. RXN0 6987c (EC 3.4.13.18), encoded by Psychrobacter_sp._A1_bc48__testmultiplegenomes.RAST.CDS.778 or Psychrobacter_sp._A1_bc48__testmultiplegenomes.RAST.CDS.1547 or Psychrobacter_sp._A1_bc48__testmultiplegenomes.RAST.CDS.274.
- H2O + glyasn <-> L-Asparagine + Glycine in the cytosol. methionyl aminopeptidase, encoded by Psychrobacter_sp._A1_bc48__testmultiplegenomes.RAST.CDS.778 or Psychrobacter_sp._A1_bc48__testmultiplegenomes.RAST.CDS.1547 or Psychrobacter_sp._A1_bc48__testmultiplegenomes.RAST.CDS.274.